Selenoamino acid metabolism in Bacillus cereus BAG3X2 2
Subsystem of AGORA2 Bacillus cereus BAG3X2 2, a genome-scale metabolic model of Bacillus cereus BAG3X2 2, version 2.01. It holds 4 reactions and 19 genes.

- H2O + selenomethionine ⇌ 2-Oxobutanoate + Methaneselenol + Ammonium in the cytosol. Cystathionine Gamma-Lyase (EC 4.4.1.1), encoded by 1053184.3.4275.peg.
- H2O + Se-Adenosylselenohomocysteine → Adenosine + Selenohomocysteine in the cytosol. Se-Adenosylselenohomocysteine Hydrolase (EC 3.3.1.1), encoded by WP_000816762.1 or WP_000798712.1 or WP_000184424.1 or WP_000806320.1 or IE5_RS14265 or IE5_RS01310 or WP_000844915.1 or IE5_RS20925 or WP_001007253.1 or IE5_RS14260 or WP_000709540.1 or IE5_RS07720 or WP_000204310.1.
- Selenohomocysteine + L-serine → H2O + Selenocystathionine in the cytosol. Selanocystathionine Beta-Synthase (EC 4.2.1.22), encoded by IE5_RS21495.
- Selenophosphate + L-Seryl-tRNA(Sec) → H+ + phosphate + L-Selenocysteinyl-tRNA(Sec) in the cytosol. selenocysteine synthase (EC 2.9.1.1), encoded by WP_000976870.1 or IE5_RS17480 or IE5_RS25080 or WP_000975485.1.